Path2Models BMID000000141833: Thiamine metabolism
Organism: Porphyromonas gingivalis (strain ATCC 33277 / DSM 20709 / JCM 12257)
11 reactions and 9 genes.
The model assigns no subsystems; reactions are grouped by the KEGG pathway of their KEGG reaction, so a group may be only a fragment of its pathway. Arrows are two-way because the pipeline did not curate directions.

1. ATP:thiamine-diphosphate phosphotransferase (MNXR55955_i), EC 2.7.4.15, 2.7.6.2
   Thiamin triphosphate + ADP <=> ATP + Thiamine diphosphate  (intracellular)
   Genes: PGN_RS08660

2. ATP:thiamin-phosphate phosphotransferase (MNXR55959_i), EC 2.7.4.16
   ATP + thiamine(1+) monophosphate(2-) <=> ADP + Thiamine diphosphate  (intracellular)
   Genes: thiL or MetaCyc_GC9J_701_MONOMER

3. ATP:thiamine diphosphotransferase (MNXR59170_i), EC 2.7.6.2
   H(+) + AMP + Thiamine diphosphate <=> ATP + Thiamine  (intracellular)
   Genes: PGN_RS08660

4. Thiamin diphosphate phosphohydrolase (MNXR55934_i), EC 3.6.1.15
   H2O + Thiamine diphosphate <=> H(+) + thiamine(1+) monophosphate(2-) + phosphate  (intracellular)
   Genes: thiL

5. 2-methyl-4-amino-5-hydroxymethylpyrimidine-diphosphate:4-methyl-5-(2-phosphoethyl)-thiazole 2-methyl-4-aminopyridine-5-methenyltransferase (MNXR55960_i), EC 2.5.1.3
   H(+) + 2-Methyl-4-amino-5-hydroxymethylpyrimidine diphosphate + 4-methyl-5-(2-phosphonatooxyethyl)thiazole(2-) <=> diphosphate(3-) + thiamine(1+) monophosphate(2-)  (intracellular)
   Genes: PGN_RS00745 or MetaCyc_GC9J_166_MONOMER

6. Thiamin-triphosphate phosphohydrolase (MNXR55944_i), EC 3.6.1.28
   Thiamin triphosphate + H2O <=> H(+) + Thiamine diphosphate + phosphate  (intracellular)
   Genes: PGN_RS08660

7. L-cysteine:[ThiI] sulfurtransferase (MNXR48815_i), EC 2.8.1.7
   L-cysteine zwitterion + [Enzyme]-cysteine <=> L-alanine zwitterion + [Enzyme]-S-sulfanylcysteine  (intracellular)
   Genes: PGN_RS03650

8. R03472 (MNXR15334_i)
   4-amino-5-hydroxymethyl-2-methylpyrimidine <=> 5-amino-1-(5-phosphonato-D-ribosyl)imidazol-3-ium  (intracellular)
   Genes: thiC

9. 1-Deoxy-D-xylulose-5-phosphate pyruvate-lyase (carboxylating) (MNXR1819_i), EC 2.2.1.7
   H(+) + pyruvate + D-glyceraldehyde 3-phosphate <=> CO(2) + 1-deoxy-D-xylulose 5-phosphate(2-)  (intracellular)
   Genes: dxs or MetaCyc_GC9J_2144_MONOMER

10. ATP:4-methyl-5-(2-hydroxyethyl)-thiazole 2-phosphotransferase (MNXR2946_i), EC 2.7.1.50
   H(+) + ADP + 4-methyl-5-(2-phosphonatooxyethyl)thiazole(2-) <=> ATP + 5-(2-hydroxyethyl)-4-methylthiazole  (intracellular)
   Genes: MetaCyc_GC9J_166_MONOMER

11. 2-(2-carboxy-4-methylthiazol-5-yl)ethyl phosphate isomerase (MNXR19154_i), EC 5.3.99.10
   2-(2-carboxy-4-methylthiazol-5-yl)ethyl phosphate <=> (R,Z)- 2-(2-carboxy-4-methylthiazol-5(2H)-ylidene)ethyl phosphate  (intracellular)